One subsystem of AGORA2 Escherichia coli KTE225, a genome-scale metabolic model of Escherichia coli KTE225, version 2.01: 15 reactions and 19 genes.

1. Erythrose 4-phosphate dehydrogenase, EC 1.2.1.72
   D-Erythrose 4-phosphate + Water + Nicotinamide adenine dinucleotide ⇌ 4-Phospho-D-erythronate + 2 proton + Nicotinamide adenine dinucleotide - reduced  (cytosol)
   Genes: 1181771.3.2835.peg
   MetaNetX MNXR1822

2. Erythronate 4-phosphate (4per) dehydrogenase, EC 1.1.1.290
   4-Phospho-D-erythronate + Nicotinamide adenine dinucleotide ⇌ proton + Nicotinamide adenine dinucleotide - reduced + 2-Oxo-3-hydroxy-4-phosphobutanoate  (cytosol)
   Genes: 1181771.3.3935_3.peg
   MetaNetX MNXR4160

3. O-Phospho-4-hydroxy-L-threonine:2-oxoglutarate aminotransferase, EC 2.6.1.52
   L-glutamate + 2-Oxo-3-hydroxy-4-phosphobutanoate ⇌ 2-Oxoglutarate + O-Phospho-4-hydroxy-L-threonine  (cytosol)
   Genes: 1181771.3.2264.peg
   MetaNetX MNXR32039

4. 4-Hydroxy-L-threonine synthase, EC 4.2.3.1
   Water + O-Phospho-4-hydroxy-L-threonine → 4-Hydroxy-L-threonine + hydrogenphosphate  (cytosol)
   Genes: WP_000781055.1 or A17O_RS18140
   MetaNetX MNXR239

5. NAD-dependent threonine 4-phosphate dehydrogenase, EC 1.1.1.262
   Nicotinamide adenine dinucleotide + O-Phospho-4-hydroxy-L-threonine ⇌ 2-Amino-3-oxo-4-phosphonooxybutyrate + proton + Nicotinamide adenine dinucleotide - reduced  (cytosol)
   Genes: 1181771.3.1307_6.peg
   MetaNetX MNXR85368

6. 4-hydroxythreonine-4-phosphate dehydrogenase, EC 1.1.1.262
   2-Amino-3-oxo-4-phosphonooxybutyrate + proton → 3-Amino-2-oxopropyl phosphate + Carbon dioxide  (cytosol)
   Genes: A17O_RS17910 or WP_000241280.1
   MetaNetX MNXR85587

7. pyridoxine 5-phosphate synthase, EC 2.6.99.2
   3-Amino-2-oxopropyl phosphate + 1-deoxy-D-xylulose 5-phosphate → 2 Water + proton + Pyridoxine 5-phosphate + hydrogenphosphate  (cytosol)
   Genes: 1181771.3.4160.peg
   MetaNetX MNXR8716

8. Pyridoxine 5-Phosphate Oxidase, EC 1.4.3.5
   O2 + Pyridoxine 5-phosphate → Hydrogen peroxide + Pyridoxal 5-phosphate  (cytosol)
   Genes: 1181771.3.3089.peg
   MetaNetX MNXR4138

9. Pyridoxal 5-Phosphate Phosphatase, EC 3.1.3.74
   Water + Pyridoxal 5-phosphate → hydrogenphosphate + Pyridoxal  (cytosol)
   Genes: 1181771.3.2107_16.peg
   Rhea 20536; KEGG R00173; MetaNetX MNXR103368

10. Pyridoxal Kinase, EC 2.7.1.35
   ATP + Pyridoxal → ADP + proton + Pyridoxal 5-phosphate  (cytosol)
   Genes: 1181771.3.3087_11.peg or 1181771.3.4014_11.peg
   Rhea 10227; KEGG R00174; MetaNetX MNXR103361

11. pyridoxine 5-phosphate oxidase (anaerboic, EC 1.4.3.5
   Nicotinamide adenine dinucleotide + Pyridoxine 5-phosphate → proton + Nicotinamide adenine dinucleotide - reduced + Pyridoxal 5-phosphate  (cytosol)

12. 4-(phosphonooxy)threonine:NAD oxidoreductase
   Nicotinamide adenine dinucleotide + O-Phospho-4-hydroxy-L-threonine ⇌ 3-Amino-2-oxopropyl phosphate + Carbon dioxide + Nicotinamide adenine dinucleotide - reduced  (cytosol)
   Genes: A17O_RS17910 or WP_000241280.1

13. Pyridoxamine Kinase, EC 2.7.1.35
   ATP + Pyridoxamine → ADP + proton + Pyridoxamine 5-phosphate  (cytosol)
   Genes: (A17O_RS04990 or WP_001302086.1 or A17O_RS09455) or (A17O_RS18145 or WP_000241652.1)
   Rhea 25107; KEGG R02493; MetaNetX MNXR103357

14. Pyridoxamine 5-Phosphate Oxidase, EC 1.4.3.5
   Water + O2 + Pyridoxamine 5-phosphate → Hydrogen peroxide + Ammonium + Pyridoxal 5-phosphate  (cytosol)
   Genes: A17O_RS09445
   MetaNetX MNXR84084

15. Pyridoxine Kinase, EC 2.7.1.35
   ATP + Pyridoxine → ADP + proton + Pyridoxine 5-phosphate  (cytosol)
   Genes: (WP_001302086.1 or A17O_RS09455 or A17O_RS04990) or (WP_000241652.1 or A17O_RS18145)
   Rhea 25111; KEGG R01909; MetaNetX MNXR103362

Subsystem: Vitamin B6 metabolism